AGORA 1.03 Yersinia bercovieri ATCC 43970: Tryptophan metabolism
Organism: Yersinia bercovieri ATCC 43970
13 reactions and 10 genes.

1. 5-Hydroxy-L-Tryptophan Decarboxy-Lyase, EC 4.1.1.28
   5-hydroxy-L-tryptophan + proton → carbon dioxide + serotonin(1+)  (cytosol)
   Genes: g.1013.peg.1979

2. 5-Hydroxykynurenamine Decarboxy-Lyase, EC 4.1.1.28
   5-hydroxykynurenine + proton → 5-Hydroxykynurenamine + carbon dioxide  (cytosol)
   Genes: g.1013.peg.1979

3. Acetyl Coenzyme A C-Acetyltransferase, EC 2.3.1.9
   2 Acetyl-CoA ⇌ Acetoacetyl-CoA + Coenzyme A  (cytosol)
   Genes: (g.1013.peg.649 or g.1013.peg.2727) or (g.1013.peg.649 or g.1013.peg.2727)

4. anthranilate synthase, EC 4.1.3.27
   chorismate + L-glutamine → anthranilate + L-glutamate(1-) + proton + pyruvate  (cytosol)
   Genes: 349968.3.peg.3458 or 349968.3.peg.3459

5. anthranilate phosphoribosyltransferase, EC 2.4.2.18
   anthranilate + 5-Phospho-alpha-D-ribose 1-diphosphate → Diphosphate + N-(5-Phospho-D-ribosyl)anthranilate  (cytosol)
   Genes: 349968.3.peg.3786

6. phosphoribosylanthranilate isomerase, EC 5.3.1.24
   N-(5-Phospho-D-ribosyl)anthranilate ⇌ 1-(2-Carboxyphenylamino)-1-deoxy-D-ribulose 5-phosphate  (cytosol)
   Genes: 349968.3.peg.3785

7. indole-3-glycerol-phosphate synthase, EC 4.1.1.48
   1-(2-Carboxyphenylamino)-1-deoxy-D-ribulose 5-phosphate + proton → C-(3-Indolyl)-glycerol 3-phosphate + carbon dioxide + Water  (cytosol)
   Genes: 349968.3.peg.3785

8. tryptophan synthase (indoleglycerol phosphate), EC 4.2.1.20
   C-(3-Indolyl)-glycerol 3-phosphate + L-serine → Glyceraldehyde 3-phosphate + Water + L-tryptophan  (cytosol)
   Genes: 349968.3.peg.3783 or 349968.3.peg.3784

9. L-Tryptophan Decarboxy-Lyase, EC 4.1.1.28
   proton + L-tryptophan → carbon dioxide + tryptaminium  (cytosol)
   Genes: g.1013.peg.1979

10. tryptophan transaminase, EC 2.6.1.27
   2-Oxoglutarate + L-tryptophan ⇌ L-glutamate(1-) + Indolepyruvate  (cytosol)
   Genes: 349968.5.peg.1930

11. tryptophan synthase (indoleglycerol phosphate), EC 4.1.2.8, 4.2.1.20
   C-(3-Indolyl)-glycerol 3-phosphate → Glyceraldehyde 3-phosphate + Indole  (cytosol)
   Genes: 349968.3.peg.3783 or 349968.3.peg.3784

12. tryptophan synthase (indole), EC 4.2.1.122, 4.2.1.20
   Indole + L-serine → Water + L-tryptophan  (cytosol)
   Genes: 349968.3.peg.3783 or 349968.3.peg.3784

13. anthranilate synthase 2, EC 4.1.3.27
   chorismate + Ammonium → anthranilate + Water + proton + pyruvate  (cytosol)
   Genes: 349968.3.peg.3458 or 349968.3.peg.3459